One subsystem of Model Exported from COBRA Toolbox (emilpaulitz/PCM), a genome-scale metabolic model of an organism or community that the file does not name: 1302 reactions and 102 genes (part 16 of 19).

reaction | equation | compartment | EC | gene rule | PMID
photosystem II | 2 H2O, water [chloroplast] + 4 H+, proton [chloroplast] + 4 Photon [chloroplast] + 2 Plastoquinone-9 [chloroplast] -> O2, oxygen [chloroplast] + 4 H+, proton [thylakoidLumen] + 2 Plastoquinol-9 [chloroplast] | several | 1.10.3.9 | ATZin9_CG10200 and ATZin9_CG10790 and ATZin9_CG10940 and ATZin9_CG11200 and AtCg00070 and AtCg00080 and AtCg00220 and AtCg00270 and AtCg00300 and AtCg00550 and AtCg00560 and AtCg00570 and AtCg00580 and AtCg00690 and AtCg00700 and ATZin9_1G15510 and ATZin9_1G42340 and ATZin9_1G59980 and ATZin9_1G70640 and ATZin9_2G15290 and ATZin9_2G30920 and ATZin9_3G30300 and ATZin9_3G46220 and ATZin9_4G14790 | -
photosystem II | 2 H2O, water [chloroplast] + 4 H+, proton [chloroplast] + 4 Photon [chloroplast] + 2 Plastoquinone-9 [chloroplast] -> O2, oxygen [chloroplast] + 4 H+, proton [thylakoidLumen] + 2 Plastoquinol-9 [chloroplast] | several | 1.10.3.9 | ATZin9_CG10440 and ATZin9_CG10550 and ATZin9_CG10930 and ATZin9_CG11200 and AtCg00070 and AtCg00080 and AtCg00220 and AtCg00270 and AtCg00300 and AtCg00550 and AtCg00560 and AtCg00570 and AtCg00580 and AtCg00690 and AtCg00700 and ATZin9_1G15510 and ATZin9_1G42340 and ATZin9_1G59980 and ATZin9_1G70640 and ATZin9_2G15290 and ATZin9_2G30920 and ATZin9_3G30300 and ATZin9_3G46220 and ATZin9_4G14790 | -
photosystem II | 2 H2O, water [chloroplast] + 4 H+, proton [chloroplast] + 4 Photon [chloroplast] + 2 Plastoquinone-9 [chloroplast] -> O2, oxygen [chloroplast] + 4 H+, proton [thylakoidLumen] + 2 Plastoquinol-9 [chloroplast] | several | 1.10.3.9 | ATZin9_CG10440 and ATZin9_CG10540 and ATZin9_CG10940 and ATZin9_CG11200 and AtCg00070 and AtCg00080 and AtCg00220 and AtCg00270 and AtCg00300 and AtCg00550 and AtCg00560 and AtCg00570 and AtCg00580 and AtCg00690 and AtCg00700 and ATZin9_1G15510 and ATZin9_1G42340 and ATZin9_1G59980 and ATZin9_1G70640 and ATZin9_2G15290 and ATZin9_2G30920 and ATZin9_3G30300 and ATZin9_3G46220 and ATZin9_4G14790 | -
photosystem II | 2 H2O, water [chloroplast] + 4 H+, proton [chloroplast] + 4 Photon [chloroplast] + 2 Plastoquinone-9 [chloroplast] -> O2, oxygen [chloroplast] + 4 H+, proton [thylakoidLumen] + 2 Plastoquinol-9 [chloroplast] | several | 1.10.3.9 | ATZin9_CG10200 and ATZin9_CG10860 and ATZin9_CG10870 and ATZin9_CG11140 and AtCg00070 and AtCg00080 and AtCg00220 and AtCg00270 and AtCg00300 and AtCg00550 and AtCg00560 and AtCg00570 and AtCg00580 and AtCg00690 and AtCg00700 and ATZin9_1G15510 and ATZin9_1G42340 and ATZin9_1G59980 and ATZin9_1G70640 and ATZin9_2G15290 and ATZin9_2G30920 and ATZin9_3G30300 and ATZin9_3G46220 and ATZin9_4G14790 | -
photosystem II | 2 H2O, water [chloroplast] + 4 H+, proton [chloroplast] + 4 Photon [chloroplast] + 2 Plastoquinone-9 [chloroplast] -> O2, oxygen [chloroplast] + 4 H+, proton [thylakoidLumen] + 2 Plastoquinol-9 [chloroplast] | several | 1.10.3.9 | ATZin9_CG10320 and ATZin9_CG10440 and ATZin9_CG10800 and ATZin9_CG11200 and AtCg00070 and AtCg00080 and AtCg00220 and AtCg00270 and AtCg00300 and AtCg00550 and AtCg00560 and AtCg00570 and AtCg00580 and AtCg00690 and AtCg00700 and ATZin9_1G15510 and ATZin9_1G42340 and ATZin9_1G59980 and ATZin9_1G70640 and ATZin9_2G15290 and ATZin9_2G30920 and ATZin9_3G30300 and ATZin9_4G28790 and ATZin9_5G64690 | -
photosystem II | 2 H2O, water [chloroplast] + 4 H+, proton [chloroplast] + 4 Photon [chloroplast] + 2 Plastoquinone-9 [chloroplast] -> O2, oxygen [chloroplast] + 4 H+, proton [thylakoidLumen] + 2 Plastoquinol-9 [chloroplast] | several | 1.10.3.9 | ATZin9_CG10200 and ATZin9_CG10800 and ATZin9_CG10930 and ATZin9_CG11140 and AtCg00070 and AtCg00080 and AtCg00220 and AtCg00270 and AtCg00300 and AtCg00550 and AtCg00560 and AtCg00570 and AtCg00580 and AtCg00690 and AtCg00700 and ATZin9_1G15510 and ATZin9_1G42340 and ATZin9_1G59980 and ATZin9_1G70640 and ATZin9_2G15290 and ATZin9_2G30920 and ATZin9_3G30300 and ATZin9_3G46220 and ATZin9_4G14790 | -
photosystem II | 2 H2O, water [chloroplast] + 4 H+, proton [chloroplast] + 4 Photon [chloroplast] + 2 Plastoquinone-9 [chloroplast] -> O2, oxygen [chloroplast] + 4 H+, proton [thylakoidLumen] + 2 Plastoquinol-9 [chloroplast] | several | 1.10.3.9 | ATZin9_CG10200 and ATZin9_CG10790 and ATZin9_CG10940 and ATZin9_CG11140 and AtCg00070 and AtCg00080 and AtCg00220 and AtCg00270 and AtCg00300 and AtCg00550 and AtCg00560 and AtCg00570 and AtCg00580 and AtCg00690 and AtCg00700 and ATZin9_1G15510 and ATZin9_1G42340 and ATZin9_1G59980 and ATZin9_1G70640 and ATZin9_2G15290 and ATZin9_2G30920 and ATZin9_3G30300 and ATZin9_3G46220 and ATZin9_4G14790 | -
photosystem II | 2 H2O, water [chloroplast] + 4 H+, proton [chloroplast] + 4 Photon [chloroplast] + 2 Plastoquinone-9 [chloroplast] -> O2, oxygen [chloroplast] + 4 H+, proton [thylakoidLumen] + 2 Plastoquinol-9 [chloroplast] | several | 1.10.3.9 | ATZin9_CG10440 and ATZin9_CG10550 and ATZin9_CG10930 and ATZin9_CG11140 and AtCg00070 and AtCg00080 and AtCg00220 and AtCg00270 and AtCg00300 and AtCg00550 and AtCg00560 and AtCg00570 and AtCg00580 and AtCg00690 and AtCg00700 and ATZin9_1G15510 and ATZin9_1G42340 and ATZin9_1G59980 and ATZin9_1G70640 and ATZin9_2G15290 and ATZin9_2G30920 and ATZin9_3G30300 and ATZin9_3G46220 and ATZin9_4G14790 | -
photosystem II | 2 H2O, water [chloroplast] + 4 H+, proton [chloroplast] + 4 Photon [chloroplast] + 2 Plastoquinone-9 [chloroplast] -> O2, oxygen [chloroplast] + 4 H+, proton [thylakoidLumen] + 2 Plastoquinol-9 [chloroplast] | several | 1.10.3.9 | ATZin9_CG10440 and ATZin9_CG10540 and ATZin9_CG10940 and ATZin9_CG11140 and AtCg00070 and AtCg00080 and AtCg00220 and AtCg00270 and AtCg00300 and AtCg00550 and AtCg00560 and AtCg00570 and AtCg00580 and AtCg00690 and AtCg00700 and ATZin9_1G15510 and ATZin9_1G42340 and ATZin9_1G59980 and ATZin9_1G70640 and ATZin9_2G15290 and ATZin9_2G30920 and ATZin9_3G30300 and ATZin9_3G46220 and ATZin9_4G14790 | -
photosystem II | 2 H2O, water [chloroplast] + 4 H+, proton [chloroplast] + 4 Photon [chloroplast] + 2 Plastoquinone-9 [chloroplast] -> O2, oxygen [chloroplast] + 4 H+, proton [thylakoidLumen] + 2 Plastoquinol-9 [chloroplast] | several | 1.10.3.9 | ATZin9_CG10200 and ATZin9_CG10800 and ATZin9_CG10860 and ATZin9_CG11200 and AtCg00070 and AtCg00080 and AtCg00220 and AtCg00270 and AtCg00300 and AtCg00550 and AtCg00560 and AtCg00570 and AtCg00580 and AtCg00690 and AtCg00700 and ATZin9_1G15510 and ATZin9_1G42340 and ATZin9_1G59980 and ATZin9_1G70640 and ATZin9_2G15290 and ATZin9_2G30920 and ATZin9_3G30300 and ATZin9_3G46220 and ATZin9_4G14790 | -
photosystem II | 2 H2O, water [chloroplast] + 4 H+, proton [chloroplast] + 4 Photon [chloroplast] + 2 Plastoquinone-9 [chloroplast] -> O2, oxygen [chloroplast] + 4 H+, proton [thylakoidLumen] + 2 Plastoquinol-9 [chloroplast] | several | 1.10.3.9 | ATZin9_CG10200 and ATZin9_CG10790 and ATZin9_CG10870 and ATZin9_CG11200 and AtCg00070 and AtCg00080 and AtCg00220 and AtCg00270 and AtCg00300 and AtCg00550 and AtCg00560 and AtCg00570 and AtCg00580 and AtCg00690 and AtCg00700 and ATZin9_1G15510 and ATZin9_1G42340 and ATZin9_1G59980 and ATZin9_1G70640 and ATZin9_2G15290 and ATZin9_2G30920 and ATZin9_3G30300 and ATZin9_3G46220 and ATZin9_4G14790 | -
photosystem II | 2 H2O, water [chloroplast] + 4 H+, proton [chloroplast] + 4 Photon [chloroplast] + 2 Plastoquinone-9 [chloroplast] -> O2, oxygen [chloroplast] + 4 H+, proton [thylakoidLumen] + 2 Plastoquinol-9 [chloroplast] | several | 1.10.3.9 | ATZin9_CG10440 and ATZin9_CG10550 and ATZin9_CG10860 and ATZin9_CG11200 and AtCg00070 and AtCg00080 and AtCg00220 and AtCg00270 and AtCg00300 and AtCg00550 and AtCg00560 and AtCg00570 and AtCg00580 and AtCg00690 and AtCg00700 and ATZin9_1G15510 and ATZin9_1G42340 and ATZin9_1G59980 and ATZin9_1G70640 and ATZin9_2G15290 and ATZin9_2G30920 and ATZin9_3G30300 and ATZin9_3G46220 and ATZin9_4G14790 | -
photosystem II | 2 H2O, water [chloroplast] + 4 H+, proton [chloroplast] + 4 Photon [chloroplast] + 2 Plastoquinone-9 [chloroplast] -> O2, oxygen [chloroplast] + 4 H+, proton [thylakoidLumen] + 2 Plastoquinol-9 [chloroplast] | several | 1.10.3.9 | ATZin9_CG10440 and ATZin9_CG10540 and ATZin9_CG10870 and ATZin9_CG11200 and AtCg00070 and AtCg00080 and AtCg00220 and AtCg00270 and AtCg00300 and AtCg00550 and AtCg00560 and AtCg00570 and AtCg00580 and AtCg00690 and AtCg00700 and ATZin9_1G15510 and ATZin9_1G42340 and ATZin9_1G59980 and ATZin9_1G70640 and ATZin9_2G15290 and ATZin9_2G30920 and ATZin9_3G30300 and ATZin9_3G46220 and ATZin9_4G14790 | -
photosystem II | 2 H2O, water [chloroplast] + 4 H+, proton [chloroplast] + 4 Photon [chloroplast] + 2 Plastoquinone-9 [chloroplast] -> O2, oxygen [chloroplast] + 4 H+, proton [thylakoidLumen] + 2 Plastoquinol-9 [chloroplast] | several | 1.10.3.9 | ATZin9_CG10200 and ATZin9_CG10800 and ATZin9_CG10860 and ATZin9_CG11140 and AtCg00070 and AtCg00080 and AtCg00220 and AtCg00270 and AtCg00300 and AtCg00550 and AtCg00560 and AtCg00570 and AtCg00580 and AtCg00690 and AtCg00700 and ATZin9_1G15510 and ATZin9_1G42340 and ATZin9_1G59980 and ATZin9_1G70640 and ATZin9_2G15290 and ATZin9_2G30920 and ATZin9_3G30300 and ATZin9_3G46220 and ATZin9_4G14790 | -
photosystem II | 2 H2O, water [chloroplast] + 4 H+, proton [chloroplast] + 4 Photon [chloroplast] + 2 Plastoquinone-9 [chloroplast] -> O2, oxygen [chloroplast] + 4 H+, proton [thylakoidLumen] + 2 Plastoquinol-9 [chloroplast] | several | 1.10.3.9 | ATZin9_CG10200 and ATZin9_CG10790 and ATZin9_CG10870 and ATZin9_CG11140 and AtCg00070 and AtCg00080 and AtCg00220 and AtCg00270 and AtCg00300 and AtCg00550 and AtCg00560 and AtCg00570 and AtCg00580 and AtCg00690 and AtCg00700 and ATZin9_1G15510 and ATZin9_1G42340 and ATZin9_1G59980 and ATZin9_1G70640 and ATZin9_2G15290 and ATZin9_2G30920 and ATZin9_3G30300 and ATZin9_3G46220 and ATZin9_4G14790 | -
photosystem II | 2 H2O, water [chloroplast] + 4 H+, proton [chloroplast] + 4 Photon [chloroplast] + 2 Plastoquinone-9 [chloroplast] -> O2, oxygen [chloroplast] + 4 H+, proton [thylakoidLumen] + 2 Plastoquinol-9 [chloroplast] | several | 1.10.3.9 | ATZin9_CG10200 and ATZin9_CG10550 and ATZin9_CG10860 and ATZin9_CG11140 and AtCg00070 and AtCg00080 and AtCg00220 and AtCg00270 and AtCg00300 and AtCg00550 and AtCg00560 and AtCg00570 and AtCg00580 and AtCg00690 and AtCg00700 and ATZin9_1G15510 and ATZin9_1G42340 and ATZin9_1G59980 and ATZin9_1G70640 and ATZin9_2G15290 and ATZin9_2G30920 and ATZin9_3G30300 and ATZin9_4G28790 and ATZin9_5G64690 | -
photosystem II | 2 H2O, water [chloroplast] + 4 H+, proton [chloroplast] + 4 Photon [chloroplast] + 2 Plastoquinone-9 [chloroplast] -> O2, oxygen [chloroplast] + 4 H+, proton [thylakoidLumen] + 2 Plastoquinol-9 [chloroplast] | several | 1.10.3.9 | ATZin9_CG10440 and ATZin9_CG10550 and ATZin9_CG10860 and ATZin9_CG11140 and AtCg00070 and AtCg00080 and AtCg00220 and AtCg00270 and AtCg00300 and AtCg00550 and AtCg00560 and AtCg00570 and AtCg00580 and AtCg00690 and AtCg00700 and ATZin9_1G15510 and ATZin9_1G42340 and ATZin9_1G59980 and ATZin9_1G70640 and ATZin9_2G15290 and ATZin9_2G30920 and ATZin9_3G30300 and ATZin9_3G46220 and ATZin9_4G14790 | -
photosystem II | 2 H2O, water [chloroplast] + 4 H+, proton [chloroplast] + 4 Photon [chloroplast] + 2 Plastoquinone-9 [chloroplast] -> O2, oxygen [chloroplast] + 4 H+, proton [thylakoidLumen] + 2 Plastoquinol-9 [chloroplast] | several | 1.10.3.9 | ATZin9_CG10440 and ATZin9_CG10540 and ATZin9_CG10870 and ATZin9_CG11140 and AtCg00070 and AtCg00080 and AtCg00220 and AtCg00270 and AtCg00300 and AtCg00550 and AtCg00560 and AtCg00570 and AtCg00580 and AtCg00690 and AtCg00700 and ATZin9_1G15510 and ATZin9_1G42340 and ATZin9_1G59980 and ATZin9_1G70640 and ATZin9_2G15290 and ATZin9_2G30920 and ATZin9_3G30300 and ATZin9_3G46220 and ATZin9_4G14790 | -
photosystem II | 2 H2O, water [chloroplast] + 4 H+, proton [chloroplast] + 4 Photon [chloroplast] + 2 Plastoquinone-9 [chloroplast] -> O2, oxygen [chloroplast] + 4 H+, proton [thylakoidLumen] + 2 Plastoquinol-9 [chloroplast] | several | 1.10.3.9 | ATZin9_CG10200 and ATZin9_CG10790 and ATZin9_CG10800 and ATZin9_CG11200 and AtCg00070 and AtCg00080 and AtCg00220 and AtCg00270 and AtCg00300 and AtCg00550 and AtCg00560 and AtCg00570 and AtCg00580 and AtCg00690 and AtCg00700 and ATZin9_1G15510 and ATZin9_1G42340 and ATZin9_1G59980 and ATZin9_1G70640 and ATZin9_2G15290 and ATZin9_2G30920 and ATZin9_3G30300 and ATZin9_3G46220 and ATZin9_4G14790 | -
photosystem II | 2 H2O, water [chloroplast] + 4 H+, proton [chloroplast] + 4 Photon [chloroplast] + 2 Plastoquinone-9 [chloroplast] -> O2, oxygen [chloroplast] + 4 H+, proton [thylakoidLumen] + 2 Plastoquinol-9 [chloroplast] | several | 1.10.3.9 | ATZin9_CG10440 and ATZin9_CG10550 and ATZin9_CG10790 and ATZin9_CG11200 and AtCg00070 and AtCg00080 and AtCg00220 and AtCg00270 and AtCg00300 and AtCg00550 and AtCg00560 and AtCg00570 and AtCg00580 and AtCg00690 and AtCg00700 and ATZin9_1G15510 and ATZin9_1G42340 and ATZin9_1G59980 and ATZin9_1G70640 and ATZin9_2G15290 and ATZin9_2G30920 and ATZin9_3G30300 and ATZin9_3G46220 and ATZin9_4G14790 | -
photosystem II | 2 H2O, water [chloroplast] + 4 H+, proton [chloroplast] + 4 Photon [chloroplast] + 2 Plastoquinone-9 [chloroplast] -> O2, oxygen [chloroplast] + 4 H+, proton [thylakoidLumen] + 2 Plastoquinol-9 [chloroplast] | several | 1.10.3.9 | ATZin9_CG10440 and ATZin9_CG10540 and ATZin9_CG10800 and ATZin9_CG11200 and AtCg00070 and AtCg00080 and AtCg00220 and AtCg00270 and AtCg00300 and AtCg00550 and AtCg00560 and AtCg00570 and AtCg00580 and AtCg00690 and AtCg00700 and ATZin9_1G15510 and ATZin9_1G42340 and ATZin9_1G59980 and ATZin9_1G70640 and ATZin9_2G15290 and ATZin9_2G30920 and ATZin9_3G30300 and ATZin9_3G46220 and ATZin9_4G14790 | -
photosystem II | 2 H2O, water [chloroplast] + 4 H+, proton [chloroplast] + 4 Photon [chloroplast] + 2 Plastoquinone-9 [chloroplast] -> O2, oxygen [chloroplast] + 4 H+, proton [thylakoidLumen] + 2 Plastoquinol-9 [chloroplast] | several | 1.10.3.9 | ATZin9_CG10200 and ATZin9_CG10790 and ATZin9_CG10800 and ATZin9_CG11140 and AtCg00070 and AtCg00080 and AtCg00220 and AtCg00270 and AtCg00300 and AtCg00550 and AtCg00560 and AtCg00570 and AtCg00580 and AtCg00690 and AtCg00700 and ATZin9_1G15510 and ATZin9_1G42340 and ATZin9_1G59980 and ATZin9_1G70640 and ATZin9_2G15290 and ATZin9_2G30920 and ATZin9_3G30300 and ATZin9_3G46220 and ATZin9_4G14790 | -
photosystem II | 2 H2O, water [chloroplast] + 4 H+, proton [chloroplast] + 4 Photon [chloroplast] + 2 Plastoquinone-9 [chloroplast] -> O2, oxygen [chloroplast] + 4 H+, proton [thylakoidLumen] + 2 Plastoquinol-9 [chloroplast] | several | 1.10.3.9 | ATZin9_CG10440 and ATZin9_CG10550 and ATZin9_CG10790 and ATZin9_CG11140 and AtCg00070 and AtCg00080 and AtCg00220 and AtCg00270 and AtCg00300 and AtCg00550 and AtCg00560 and AtCg00570 and AtCg00580 and AtCg00690 and AtCg00700 and ATZin9_1G15510 and ATZin9_1G42340 and ATZin9_1G59980 and ATZin9_1G70640 and ATZin9_2G15290 and ATZin9_2G30920 and ATZin9_3G30300 and ATZin9_3G46220 and ATZin9_4G14790 | -
photosystem II | 2 H2O, water [chloroplast] + 4 H+, proton [chloroplast] + 4 Photon [chloroplast] + 2 Plastoquinone-9 [chloroplast] -> O2, oxygen [chloroplast] + 4 H+, proton [thylakoidLumen] + 2 Plastoquinol-9 [chloroplast] | several | 1.10.3.9 | ATZin9_CG10440 and ATZin9_CG10540 and ATZin9_CG10800 and ATZin9_CG11140 and AtCg00070 and AtCg00080 and AtCg00220 and AtCg00270 and AtCg00300 and AtCg00550 and AtCg00560 and AtCg00570 and AtCg00580 and AtCg00690 and AtCg00700 and ATZin9_1G15510 and ATZin9_1G42340 and ATZin9_1G59980 and ATZin9_1G70640 and ATZin9_2G15290 and ATZin9_2G30920 and ATZin9_3G30300 and ATZin9_3G46220 and ATZin9_4G14790 | -
photosystem II | 2 H2O, water [chloroplast] + 4 H+, proton [chloroplast] + 4 Photon [chloroplast] + 2 Plastoquinone-9 [chloroplast] -> O2, oxygen [chloroplast] + 4 H+, proton [thylakoidLumen] + 2 Plastoquinol-9 [chloroplast] | several | 1.10.3.9 | ATZin9_CG10330 and ATZin9_CG10440 and ATZin9_CG10930 and ATZin9_CG11200 and AtCg00070 and AtCg00080 and AtCg00220 and AtCg00270 and AtCg00300 and AtCg00550 and AtCg00560 and AtCg00570 and AtCg00580 and AtCg00690 and AtCg00700 and ATZin9_1G15510 and ATZin9_1G42340 and ATZin9_1G59980 and ATZin9_1G70640 and ATZin9_2G15290 and ATZin9_2G30920 and ATZin9_3G30300 and ATZin9_3G46220 and ATZin9_4G14790 | -
photosystem II | 2 H2O, water [chloroplast] + 4 H+, proton [chloroplast] + 4 Photon [chloroplast] + 2 Plastoquinone-9 [chloroplast] -> O2, oxygen [chloroplast] + 4 H+, proton [thylakoidLumen] + 2 Plastoquinol-9 [chloroplast] | several | 1.10.3.9 | ATZin9_CG10320 and ATZin9_CG10440 and ATZin9_CG10940 and ATZin9_CG11200 and AtCg00070 and AtCg00080 and AtCg00220 and AtCg00270 and AtCg00300 and AtCg00550 and AtCg00560 and AtCg00570 and AtCg00580 and AtCg00690 and AtCg00700 and ATZin9_1G15510 and ATZin9_1G42340 and ATZin9_1G59980 and ATZin9_1G70640 and ATZin9_2G15290 and ATZin9_2G30920 and ATZin9_3G30300 and ATZin9_3G46220 and ATZin9_4G14790 | -
photosystem II | 2 H2O, water [chloroplast] + 4 H+, proton [chloroplast] + 4 Photon [chloroplast] + 2 Plastoquinone-9 [chloroplast] -> O2, oxygen [chloroplast] + 4 H+, proton [thylakoidLumen] + 2 Plastoquinol-9 [chloroplast] | several | 1.10.3.9 | ATZin9_CG10200 and ATZin9_CG10540 and ATZin9_CG10870 and ATZin9_CG11140 and AtCg00070 and AtCg00080 and AtCg00220 and AtCg00270 and AtCg00300 and AtCg00550 and AtCg00560 and AtCg00570 and AtCg00580 and AtCg00690 and AtCg00700 and ATZin9_1G15510 and ATZin9_1G42340 and ATZin9_1G59980 and ATZin9_1G70640 and ATZin9_2G15290 and ATZin9_2G30920 and ATZin9_3G30300 and ATZin9_4G28790 and ATZin9_5G64690 | -
photosystem II | 2 H2O, water [chloroplast] + 4 H+, proton [chloroplast] + 4 Photon [chloroplast] + 2 Plastoquinone-9 [chloroplast] -> O2, oxygen [chloroplast] + 4 H+, proton [thylakoidLumen] + 2 Plastoquinol-9 [chloroplast] | several | 1.10.3.9 | ATZin9_CG10200 and ATZin9_CG10550 and ATZin9_CG10930 and ATZin9_CG11200 and AtCg00070 and AtCg00080 and AtCg00220 and AtCg00270 and AtCg00300 and AtCg00550 and AtCg00560 and AtCg00570 and AtCg00580 and AtCg00690 and AtCg00700 and ATZin9_1G15510 and ATZin9_1G42340 and ATZin9_1G59980 and ATZin9_1G70640 and ATZin9_2G15290 and ATZin9_2G30920 and ATZin9_3G30300 and ATZin9_3G46220 and ATZin9_4G14790 | -
photosystem II | 2 H2O, water [chloroplast] + 4 H+, proton [chloroplast] + 4 Photon [chloroplast] + 2 Plastoquinone-9 [chloroplast] -> O2, oxygen [chloroplast] + 4 H+, proton [thylakoidLumen] + 2 Plastoquinol-9 [chloroplast] | several | 1.10.3.9 | ATZin9_CG10200 and ATZin9_CG10540 and ATZin9_CG10940 and ATZin9_CG11200 and AtCg00070 and AtCg00080 and AtCg00220 and AtCg00270 and AtCg00300 and AtCg00550 and AtCg00560 and AtCg00570 and AtCg00580 and AtCg00690 and AtCg00700 and ATZin9_1G15510 and ATZin9_1G42340 and ATZin9_1G59980 and ATZin9_1G70640 and ATZin9_2G15290 and ATZin9_2G30920 and ATZin9_3G30300 and ATZin9_3G46220 and ATZin9_4G14790 | -
photosystem II | 2 H2O, water [chloroplast] + 4 H+, proton [chloroplast] + 4 Photon [chloroplast] + 2 Plastoquinone-9 [chloroplast] -> O2, oxygen [chloroplast] + 4 H+, proton [thylakoidLumen] + 2 Plastoquinol-9 [chloroplast] | several | 1.10.3.9 | ATZin9_CG10330 and ATZin9_CG10440 and ATZin9_CG10930 and ATZin9_CG11140 and AtCg00070 and AtCg00080 and AtCg00220 and AtCg00270 and AtCg00300 and AtCg00550 and AtCg00560 and AtCg00570 and AtCg00580 and AtCg00690 and AtCg00700 and ATZin9_1G15510 and ATZin9_1G42340 and ATZin9_1G59980 and ATZin9_1G70640 and ATZin9_2G15290 and ATZin9_2G30920 and ATZin9_3G30300 and ATZin9_3G46220 and ATZin9_4G14790 | -
photosystem II | 2 H2O, water [chloroplast] + 4 H+, proton [chloroplast] + 4 Photon [chloroplast] + 2 Plastoquinone-9 [chloroplast] -> O2, oxygen [chloroplast] + 4 H+, proton [thylakoidLumen] + 2 Plastoquinol-9 [chloroplast] | several | 1.10.3.9 | ATZin9_CG10320 and ATZin9_CG10440 and ATZin9_CG10940 and ATZin9_CG11140 and AtCg00070 and AtCg00080 and AtCg00220 and AtCg00270 and AtCg00300 and AtCg00550 and AtCg00560 and AtCg00570 and AtCg00580 and AtCg00690 and AtCg00700 and ATZin9_1G15510 and ATZin9_1G42340 and ATZin9_1G59980 and ATZin9_1G70640 and ATZin9_2G15290 and ATZin9_2G30920 and ATZin9_3G30300 and ATZin9_3G46220 and ATZin9_4G14790 | -
photosystem II | 2 H2O, water [chloroplast] + 4 H+, proton [chloroplast] + 4 Photon [chloroplast] + 2 Plastoquinone-9 [chloroplast] -> O2, oxygen [chloroplast] + 4 H+, proton [thylakoidLumen] + 2 Plastoquinol-9 [chloroplast] | several | 1.10.3.9 | ATZin9_CG10330 and ATZin9_CG10440 and ATZin9_CG10860 and ATZin9_CG11200 and AtCg00070 and AtCg00080 and AtCg00220 and AtCg00270 and AtCg00300 and AtCg00550 and AtCg00560 and AtCg00570 and AtCg00580 and AtCg00690 and AtCg00700 and ATZin9_1G15510 and ATZin9_1G42340 and ATZin9_1G59980 and ATZin9_1G70640 and ATZin9_2G15290 and ATZin9_2G30920 and ATZin9_3G30300 and ATZin9_3G46220 and ATZin9_4G14790 | -
photosystem II | 2 H2O, water [chloroplast] + 4 H+, proton [chloroplast] + 4 Photon [chloroplast] + 2 Plastoquinone-9 [chloroplast] -> O2, oxygen [chloroplast] + 4 H+, proton [thylakoidLumen] + 2 Plastoquinol-9 [chloroplast] | several | 1.10.3.9 | ATZin9_CG10320 and ATZin9_CG10440 and ATZin9_CG10870 and ATZin9_CG11200 and AtCg00070 and AtCg00080 and AtCg00220 and AtCg00270 and AtCg00300 and AtCg00550 and AtCg00560 and AtCg00570 and AtCg00580 and AtCg00690 and AtCg00700 and ATZin9_1G15510 and ATZin9_1G42340 and ATZin9_1G59980 and ATZin9_1G70640 and ATZin9_2G15290 and ATZin9_2G30920 and ATZin9_3G30300 and ATZin9_3G46220 and ATZin9_4G14790 | -
photosystem II | 2 H2O, water [chloroplast] + 4 H+, proton [chloroplast] + 4 Photon [chloroplast] + 2 Plastoquinone-9 [chloroplast] -> O2, oxygen [chloroplast] + 4 H+, proton [thylakoidLumen] + 2 Plastoquinol-9 [chloroplast] | several | 1.10.3.9 | ATZin9_CG10200 and ATZin9_CG10550 and ATZin9_CG10930 and ATZin9_CG11140 and AtCg00070 and AtCg00080 and AtCg00220 and AtCg00270 and AtCg00300 and AtCg00550 and AtCg00560 and AtCg00570 and AtCg00580 and AtCg00690 and AtCg00700 and ATZin9_1G15510 and ATZin9_1G42340 and ATZin9_1G59980 and ATZin9_1G70640 and ATZin9_2G15290 and ATZin9_2G30920 and ATZin9_3G30300 and ATZin9_3G46220 and ATZin9_4G14790 | -
photosystem II | 2 H2O, water [chloroplast] + 4 H+, proton [chloroplast] + 4 Photon [chloroplast] + 2 Plastoquinone-9 [chloroplast] -> O2, oxygen [chloroplast] + 4 H+, proton [thylakoidLumen] + 2 Plastoquinol-9 [chloroplast] | several | 1.10.3.9 | ATZin9_CG10200 and ATZin9_CG10540 and ATZin9_CG10940 and ATZin9_CG11140 and AtCg00070 and AtCg00080 and AtCg00220 and AtCg00270 and AtCg00300 and AtCg00550 and AtCg00560 and AtCg00570 and AtCg00580 and AtCg00690 and AtCg00700 and ATZin9_1G15510 and ATZin9_1G42340 and ATZin9_1G59980 and ATZin9_1G70640 and ATZin9_2G15290 and ATZin9_2G30920 and ATZin9_3G30300 and ATZin9_3G46220 and ATZin9_4G14790 | -
photosystem II | 2 H2O, water [chloroplast] + 4 H+, proton [chloroplast] + 4 Photon [chloroplast] + 2 Plastoquinone-9 [chloroplast] -> O2, oxygen [chloroplast] + 4 H+, proton [thylakoidLumen] + 2 Plastoquinol-9 [chloroplast] | several | 1.10.3.9 | ATZin9_CG10200 and ATZin9_CG10550 and ATZin9_CG10860 and ATZin9_CG11200 and AtCg00070 and AtCg00080 and AtCg00220 and AtCg00270 and AtCg00300 and AtCg00550 and AtCg00560 and AtCg00570 and AtCg00580 and AtCg00690 and AtCg00700 and ATZin9_1G15510 and ATZin9_1G42340 and ATZin9_1G59980 and ATZin9_1G70640 and ATZin9_2G15290 and ATZin9_2G30920 and ATZin9_3G30300 and ATZin9_3G46220 and ATZin9_4G14790 | -
photosystem II | 2 H2O, water [chloroplast] + 4 H+, proton [chloroplast] + 4 Photon [chloroplast] + 2 Plastoquinone-9 [chloroplast] -> O2, oxygen [chloroplast] + 4 H+, proton [thylakoidLumen] + 2 Plastoquinol-9 [chloroplast] | several | 1.10.3.9 | ATZin9_CG10200 and ATZin9_CG10540 and ATZin9_CG10870 and ATZin9_CG11200 and AtCg00070 and AtCg00080 and AtCg00220 and AtCg00270 and AtCg00300 and AtCg00550 and AtCg00560 and AtCg00570 and AtCg00580 and AtCg00690 and AtCg00700 and ATZin9_1G15510 and ATZin9_1G42340 and ATZin9_1G59980 and ATZin9_1G70640 and ATZin9_2G15290 and ATZin9_2G30920 and ATZin9_3G30300 and ATZin9_3G46220 and ATZin9_4G14790 | -
photosystem II | 2 H2O, water [chloroplast] + 4 H+, proton [chloroplast] + 4 Photon [chloroplast] + 2 Plastoquinone-9 [chloroplast] -> O2, oxygen [chloroplast] + 4 H+, proton [thylakoidLumen] + 2 Plastoquinol-9 [chloroplast] | several | 1.10.3.9 | ATZin9_CG10200 and ATZin9_CG10550 and ATZin9_CG10790 and ATZin9_CG11200 and AtCg00070 and AtCg00080 and AtCg00220 and AtCg00270 and AtCg00300 and AtCg00550 and AtCg00560 and AtCg00570 and AtCg00580 and AtCg00690 and AtCg00700 and ATZin9_1G15510 and ATZin9_1G42340 and ATZin9_1G59980 and ATZin9_1G70640 and ATZin9_2G15290 and ATZin9_2G30920 and ATZin9_3G30300 and ATZin9_4G28790 and ATZin9_5G64690 | -
photosystem II | 2 H2O, water [chloroplast] + 4 H+, proton [chloroplast] + 4 Photon [chloroplast] + 2 Plastoquinone-9 [chloroplast] -> O2, oxygen [chloroplast] + 4 H+, proton [thylakoidLumen] + 2 Plastoquinol-9 [chloroplast] | several | 1.10.3.9 | ATZin9_CG10330 and ATZin9_CG10440 and ATZin9_CG10860 and ATZin9_CG11140 and AtCg00070 and AtCg00080 and AtCg00220 and AtCg00270 and AtCg00300 and AtCg00550 and AtCg00560 and AtCg00570 and AtCg00580 and AtCg00690 and AtCg00700 and ATZin9_1G15510 and ATZin9_1G42340 and ATZin9_1G59980 and ATZin9_1G70640 and ATZin9_2G15290 and ATZin9_2G30920 and ATZin9_3G30300 and ATZin9_3G46220 and ATZin9_4G14790 | -
photosystem II | 2 H2O, water [chloroplast] + 4 H+, proton [chloroplast] + 4 Photon [chloroplast] + 2 Plastoquinone-9 [chloroplast] -> O2, oxygen [chloroplast] + 4 H+, proton [thylakoidLumen] + 2 Plastoquinol-9 [chloroplast] | several | 1.10.3.9 | ATZin9_CG10320 and ATZin9_CG10440 and ATZin9_CG10870 and ATZin9_CG11140 and AtCg00070 and AtCg00080 and AtCg00220 and AtCg00270 and AtCg00300 and AtCg00550 and AtCg00560 and AtCg00570 and AtCg00580 and AtCg00690 and AtCg00700 and ATZin9_1G15510 and ATZin9_1G42340 and ATZin9_1G59980 and ATZin9_1G70640 and ATZin9_2G15290 and ATZin9_2G30920 and ATZin9_3G30300 and ATZin9_3G46220 and ATZin9_4G14790 | -
photosystem II | 2 H2O, water [chloroplast] + 4 H+, proton [chloroplast] + 4 Photon [chloroplast] + 2 Plastoquinone-9 [chloroplast] -> O2, oxygen [chloroplast] + 4 H+, proton [thylakoidLumen] + 2 Plastoquinol-9 [chloroplast] | several | 1.10.3.9 | ATZin9_CG10330 and ATZin9_CG10440 and ATZin9_CG10790 and ATZin9_CG11200 and AtCg00070 and AtCg00080 and AtCg00220 and AtCg00270 and AtCg00300 and AtCg00550 and AtCg00560 and AtCg00570 and AtCg00580 and AtCg00690 and AtCg00700 and ATZin9_1G15510 and ATZin9_1G42340 and ATZin9_1G59980 and ATZin9_1G70640 and ATZin9_2G15290 and ATZin9_2G30920 and ATZin9_3G30300 and ATZin9_3G46220 and ATZin9_4G14790 | -
photosystem II | 2 H2O, water [chloroplast] + 4 H+, proton [chloroplast] + 4 Photon [chloroplast] + 2 Plastoquinone-9 [chloroplast] -> O2, oxygen [chloroplast] + 4 H+, proton [thylakoidLumen] + 2 Plastoquinol-9 [chloroplast] | several | 1.10.3.9 | ATZin9_CG10320 and ATZin9_CG10440 and ATZin9_CG10800 and ATZin9_CG11200 and AtCg00070 and AtCg00080 and AtCg00220 and AtCg00270 and AtCg00300 and AtCg00550 and AtCg00560 and AtCg00570 and AtCg00580 and AtCg00690 and AtCg00700 and ATZin9_1G15510 and ATZin9_1G42340 and ATZin9_1G59980 and ATZin9_1G70640 and ATZin9_2G15290 and ATZin9_2G30920 and ATZin9_3G30300 and ATZin9_3G46220 and ATZin9_4G14790 | -
photosystem II | 2 H2O, water [chloroplast] + 4 H+, proton [chloroplast] + 4 Photon [chloroplast] + 2 Plastoquinone-9 [chloroplast] -> O2, oxygen [chloroplast] + 4 H+, proton [thylakoidLumen] + 2 Plastoquinol-9 [chloroplast] | several | 1.10.3.9 | ATZin9_CG10200 and ATZin9_CG10550 and ATZin9_CG10860 and ATZin9_CG11140 and AtCg00070 and AtCg00080 and AtCg00220 and AtCg00270 and AtCg00300 and AtCg00550 and AtCg00560 and AtCg00570 and AtCg00580 and AtCg00690 and AtCg00700 and ATZin9_1G15510 and ATZin9_1G42340 and ATZin9_1G59980 and ATZin9_1G70640 and ATZin9_2G15290 and ATZin9_2G30920 and ATZin9_3G30300 and ATZin9_3G46220 and ATZin9_4G14790 | -
photosystem II | 2 H2O, water [chloroplast] + 4 H+, proton [chloroplast] + 4 Photon [chloroplast] + 2 Plastoquinone-9 [chloroplast] -> O2, oxygen [chloroplast] + 4 H+, proton [thylakoidLumen] + 2 Plastoquinol-9 [chloroplast] | several | 1.10.3.9 | ATZin9_CG10200 and ATZin9_CG10540 and ATZin9_CG10870 and ATZin9_CG11140 and AtCg00070 and AtCg00080 and AtCg00220 and AtCg00270 and AtCg00300 and AtCg00550 and AtCg00560 and AtCg00570 and AtCg00580 and AtCg00690 and AtCg00700 and ATZin9_1G15510 and ATZin9_1G42340 and ATZin9_1G59980 and ATZin9_1G70640 and ATZin9_2G15290 and ATZin9_2G30920 and ATZin9_3G30300 and ATZin9_3G46220 and ATZin9_4G14790 | -
photosystem II | 2 H2O, water [chloroplast] + 4 H+, proton [chloroplast] + 4 Photon [chloroplast] + 2 Plastoquinone-9 [chloroplast] -> O2, oxygen [chloroplast] + 4 H+, proton [thylakoidLumen] + 2 Plastoquinol-9 [chloroplast] | several | 1.10.3.9 | ATZin9_CG10200 and ATZin9_CG10550 and ATZin9_CG10790 and ATZin9_CG11200 and AtCg00070 and AtCg00080 and AtCg00220 and AtCg00270 and AtCg00300 and AtCg00550 and AtCg00560 and AtCg00570 and AtCg00580 and AtCg00690 and AtCg00700 and ATZin9_1G15510 and ATZin9_1G42340 and ATZin9_1G59980 and ATZin9_1G70640 and ATZin9_2G15290 and ATZin9_2G30920 and ATZin9_3G30300 and ATZin9_3G46220 and ATZin9_4G14790 | -
photosystem II | 2 H2O, water [chloroplast] + 4 H+, proton [chloroplast] + 4 Photon [chloroplast] + 2 Plastoquinone-9 [chloroplast] -> O2, oxygen [chloroplast] + 4 H+, proton [thylakoidLumen] + 2 Plastoquinol-9 [chloroplast] | several | 1.10.3.9 | ATZin9_CG10200 and ATZin9_CG10540 and ATZin9_CG10800 and ATZin9_CG11200 and AtCg00070 and AtCg00080 and AtCg00220 and AtCg00270 and AtCg00300 and AtCg00550 and AtCg00560 and AtCg00570 and AtCg00580 and AtCg00690 and AtCg00700 and ATZin9_1G15510 and ATZin9_1G42340 and ATZin9_1G59980 and ATZin9_1G70640 and ATZin9_2G15290 and ATZin9_2G30920 and ATZin9_3G30300 and ATZin9_3G46220 and ATZin9_4G14790 | -
photosystem II | 2 H2O, water [chloroplast] + 4 H+, proton [chloroplast] + 4 Photon [chloroplast] + 2 Plastoquinone-9 [chloroplast] -> O2, oxygen [chloroplast] + 4 H+, proton [thylakoidLumen] + 2 Plastoquinol-9 [chloroplast] | several | 1.10.3.9 | ATZin9_CG10440 and ATZin9_CG10540 and ATZin9_CG10550 and ATZin9_CG11200 and AtCg00070 and AtCg00080 and AtCg00220 and AtCg00270 and AtCg00300 and AtCg00550 and AtCg00560 and AtCg00570 and AtCg00580 and AtCg00690 and AtCg00700 and ATZin9_1G15510 and ATZin9_1G42340 and ATZin9_1G59980 and ATZin9_1G70640 and ATZin9_2G15290 and ATZin9_2G30920 and ATZin9_3G30300 and ATZin9_3G46220 and ATZin9_4G14790 | -
photosystem II | 2 H2O, water [chloroplast] + 4 H+, proton [chloroplast] + 4 Photon [chloroplast] + 2 Plastoquinone-9 [chloroplast] -> O2, oxygen [chloroplast] + 4 H+, proton [thylakoidLumen] + 2 Plastoquinol-9 [chloroplast] | several | 1.10.3.9 | ATZin9_CG10330 and ATZin9_CG10440 and ATZin9_CG10790 and ATZin9_CG11140 and AtCg00070 and AtCg00080 and AtCg00220 and AtCg00270 and AtCg00300 and AtCg00550 and AtCg00560 and AtCg00570 and AtCg00580 and AtCg00690 and AtCg00700 and ATZin9_1G15510 and ATZin9_1G42340 and ATZin9_1G59980 and ATZin9_1G70640 and ATZin9_2G15290 and ATZin9_2G30920 and ATZin9_3G30300 and ATZin9_3G46220 and ATZin9_4G14790 | -
photosystem II | 2 H2O, water [chloroplast] + 4 H+, proton [chloroplast] + 4 Photon [chloroplast] + 2 Plastoquinone-9 [chloroplast] -> O2, oxygen [chloroplast] + 4 H+, proton [thylakoidLumen] + 2 Plastoquinol-9 [chloroplast] | several | 1.10.3.9 | ATZin9_CG10200 and ATZin9_CG10540 and ATZin9_CG10800 and ATZin9_CG11200 and AtCg00070 and AtCg00080 and AtCg00220 and AtCg00270 and AtCg00300 and AtCg00550 and AtCg00560 and AtCg00570 and AtCg00580 and AtCg00690 and AtCg00700 and ATZin9_1G15510 and ATZin9_1G42340 and ATZin9_1G59980 and ATZin9_1G70640 and ATZin9_2G15290 and ATZin9_2G30920 and ATZin9_3G30300 and ATZin9_4G28790 and ATZin9_5G64690 | -
photosystem II | 2 H2O, water [chloroplast] + 4 H+, proton [chloroplast] + 4 Photon [chloroplast] + 2 Plastoquinone-9 [chloroplast] -> O2, oxygen [chloroplast] + 4 H+, proton [thylakoidLumen] + 2 Plastoquinol-9 [chloroplast] | several | 1.10.3.9 | ATZin9_CG10320 and ATZin9_CG10440 and ATZin9_CG10800 and ATZin9_CG11140 and AtCg00070 and AtCg00080 and AtCg00220 and AtCg00270 and AtCg00300 and AtCg00550 and AtCg00560 and AtCg00570 and AtCg00580 and AtCg00690 and AtCg00700 and ATZin9_1G15510 and ATZin9_1G42340 and ATZin9_1G59980 and ATZin9_1G70640 and ATZin9_2G15290 and ATZin9_2G30920 and ATZin9_3G30300 and ATZin9_3G46220 and ATZin9_4G14790 | -
photosystem II | 2 H2O, water [chloroplast] + 4 H+, proton [chloroplast] + 4 Photon [chloroplast] + 2 Plastoquinone-9 [chloroplast] -> O2, oxygen [chloroplast] + 4 H+, proton [thylakoidLumen] + 2 Plastoquinol-9 [chloroplast] | several | 1.10.3.9 | ATZin9_CG10200 and ATZin9_CG10550 and ATZin9_CG10790 and ATZin9_CG11140 and AtCg00070 and AtCg00080 and AtCg00220 and AtCg00270 and AtCg00300 and AtCg00550 and AtCg00560 and AtCg00570 and AtCg00580 and AtCg00690 and AtCg00700 and ATZin9_1G15510 and ATZin9_1G42340 and ATZin9_1G59980 and ATZin9_1G70640 and ATZin9_2G15290 and ATZin9_2G30920 and ATZin9_3G30300 and ATZin9_3G46220 and ATZin9_4G14790 | -
photosystem II | 2 H2O, water [chloroplast] + 4 H+, proton [chloroplast] + 4 Photon [chloroplast] + 2 Plastoquinone-9 [chloroplast] -> O2, oxygen [chloroplast] + 4 H+, proton [thylakoidLumen] + 2 Plastoquinol-9 [chloroplast] | several | 1.10.3.9 | ATZin9_CG10200 and ATZin9_CG10540 and ATZin9_CG10800 and ATZin9_CG11140 and AtCg00070 and AtCg00080 and AtCg00220 and AtCg00270 and AtCg00300 and AtCg00550 and AtCg00560 and AtCg00570 and AtCg00580 and AtCg00690 and AtCg00700 and ATZin9_1G15510 and ATZin9_1G42340 and ATZin9_1G59980 and ATZin9_1G70640 and ATZin9_2G15290 and ATZin9_2G30920 and ATZin9_3G30300 and ATZin9_3G46220 and ATZin9_4G14790 | -
photosystem II | 2 H2O, water [chloroplast] + 4 H+, proton [chloroplast] + 4 Photon [chloroplast] + 2 Plastoquinone-9 [chloroplast] -> O2, oxygen [chloroplast] + 4 H+, proton [thylakoidLumen] + 2 Plastoquinol-9 [chloroplast] | several | 1.10.3.9 | ATZin9_CG10440 and ATZin9_CG10540 and ATZin9_CG10550 and ATZin9_CG11140 and AtCg00070 and AtCg00080 and AtCg00220 and AtCg00270 and AtCg00300 and AtCg00550 and AtCg00560 and AtCg00570 and AtCg00580 and AtCg00690 and AtCg00700 and ATZin9_1G15510 and ATZin9_1G42340 and ATZin9_1G59980 and ATZin9_1G70640 and ATZin9_2G15290 and ATZin9_2G30920 and ATZin9_3G30300 and ATZin9_3G46220 and ATZin9_4G14790 | -
photosystem II | 2 H2O, water [chloroplast] + 4 H+, proton [chloroplast] + 4 Photon [chloroplast] + 2 Plastoquinone-9 [chloroplast] -> O2, oxygen [chloroplast] + 4 H+, proton [thylakoidLumen] + 2 Plastoquinol-9 [chloroplast] | several | 1.10.3.9 | ATZin9_CG10200 and ATZin9_CG10330 and ATZin9_CG10930 and ATZin9_CG11200 and AtCg00070 and AtCg00080 and AtCg00220 and AtCg00270 and AtCg00300 and AtCg00550 and AtCg00560 and AtCg00570 and AtCg00580 and AtCg00690 and AtCg00700 and ATZin9_1G15510 and ATZin9_1G42340 and ATZin9_1G59980 and ATZin9_1G70640 and ATZin9_2G15290 and ATZin9_2G30920 and ATZin9_3G30300 and ATZin9_3G46220 and ATZin9_4G14790 | -
photosystem II | 2 H2O, water [chloroplast] + 4 H+, proton [chloroplast] + 4 Photon [chloroplast] + 2 Plastoquinone-9 [chloroplast] -> O2, oxygen [chloroplast] + 4 H+, proton [thylakoidLumen] + 2 Plastoquinol-9 [chloroplast] | several | 1.10.3.9 | ATZin9_CG10200 and ATZin9_CG10320 and ATZin9_CG10940 and ATZin9_CG11200 and AtCg00070 and AtCg00080 and AtCg00220 and AtCg00270 and AtCg00300 and AtCg00550 and AtCg00560 and AtCg00570 and AtCg00580 and AtCg00690 and AtCg00700 and ATZin9_1G15510 and ATZin9_1G42340 and ATZin9_1G59980 and ATZin9_1G70640 and ATZin9_2G15290 and ATZin9_2G30920 and ATZin9_3G30300 and ATZin9_3G46220 and ATZin9_4G14790 | -
photosystem II | 2 H2O, water [chloroplast] + 4 H+, proton [chloroplast] + 4 Photon [chloroplast] + 2 Plastoquinone-9 [chloroplast] -> O2, oxygen [chloroplast] + 4 H+, proton [thylakoidLumen] + 2 Plastoquinol-9 [chloroplast] | several | 1.10.3.9 | ATZin9_CG10200 and ATZin9_CG10330 and ATZin9_CG10930 and ATZin9_CG11140 and AtCg00070 and AtCg00080 and AtCg00220 and AtCg00270 and AtCg00300 and AtCg00550 and AtCg00560 and AtCg00570 and AtCg00580 and AtCg00690 and AtCg00700 and ATZin9_1G15510 and ATZin9_1G42340 and ATZin9_1G59980 and ATZin9_1G70640 and ATZin9_2G15290 and ATZin9_2G30920 and ATZin9_3G30300 and ATZin9_3G46220 and ATZin9_4G14790 | -
photosystem II | 2 H2O, water [chloroplast] + 4 H+, proton [chloroplast] + 4 Photon [chloroplast] + 2 Plastoquinone-9 [chloroplast] -> O2, oxygen [chloroplast] + 4 H+, proton [thylakoidLumen] + 2 Plastoquinol-9 [chloroplast] | several | 1.10.3.9 | ATZin9_CG10200 and ATZin9_CG10320 and ATZin9_CG10940 and ATZin9_CG11140 and AtCg00070 and AtCg00080 and AtCg00220 and AtCg00270 and AtCg00300 and AtCg00550 and AtCg00560 and AtCg00570 and AtCg00580 and AtCg00690 and AtCg00700 and ATZin9_1G15510 and ATZin9_1G42340 and ATZin9_1G59980 and ATZin9_1G70640 and ATZin9_2G15290 and ATZin9_2G30920 and ATZin9_3G30300 and ATZin9_3G46220 and ATZin9_4G14790 | -

Subsystem: Lightreactions